One subsystem of model (SysBioChalmers/EnzymeConstrained_humanModels), a genome-scale metabolic model of Homo sapiens: 22 reactions and 11 genes.

- 3-oxo-10(R)-hydroxy-octadeca-(6E,8E,12Z)-trienoate + CoA => 8(R)-hydroxy-hexadeca-(4E,6E,10Z)-trienoate + acetyl-CoA in the mitochondria. HMR_1174 (EC 2.3.1.16, 1.1.1.211), encoded by HADHA or HADHB or ACAA2. PMID 11356170.
- 8(R)-hydroxy-hexadeca-(4E,6E,10Z)-trienoate + O2 => 8(R)-hydroxy-hexadeca-(2E,4E,6E,10Z)-tetraenoate + H2O2 in the mitochondria. HMR_1175 (EC 1.3.3.6), encoded by ACOX3 or ACOX1. PMID 11356170.
- 8(R)-hydroxy-hexadeca-(2E,4E,6E,10Z)-tetraenoate + H+ + NADPH => 8(R)-hydroxy-hexadeca-(2E,6E,10Z)-trienoate + NADP+ in the mitochondria. HMR_1176 (EC 1.3.1.34), encoded by DECR1 or DECR2. PMID 11356170.
- 8(R)-hydroxy-hexadeca-(2E,6E,10Z)-trienoate + H2O => 3(S),8(R)-dihydroxy-(6E,10Z)-hexadecadienoate in the mitochondria. HMR_1177 (EC 4.2.1.17), encoded by HADHA or EHHADH or ECHS1. PMID 11356170.
- 3(S),8(R)-dihydroxy-(6E,10Z)-hexadecadienoate + NAD+ => 3-oxo-8(R)-hydroxy-hexadeca-(6E,10Z)-dienoate + H+ + NADH in the mitochondria. HMR_1178 (EC 1.1.1.35, 1.1.1.211), encoded by HSD17B10 or HADHA or HADH. PMID 11356170.
- 3-oxo-8(R)-hydroxy-hexadeca-(6E,10Z)-dienoate + CoA => 6(R)-hydroxy-tetradeca-(4E,8Z)-dienoate + acetyl-CoA in the mitochondria. HMR_1179 (EC 2.3.1.16, 1.1.1.211), encoded by HADHA or HADHB or ACAA2. PMID 11356170.
- 6(R)-hydroxy-tetradeca-(4E,8Z)-dienoate + O2 => 6(R)-hydroxy-tetradeca-(2E,4E,8Z)-trienoate + H2O2 in the mitochondria. HMR_1180 (EC 1.3.3.6), encoded by ACOX3 or ACOX1. PMID 11356170.
- 6(R)-hydroxy-tetradeca-(2E,4E,8Z)-trienoate + H+ + NADPH <=> 6(R)-hydroxy-tetradeca-(2E,8Z)-dienoate + NADP+ in the mitochondria. HMR_1181 (EC 1.3.1.34), encoded by DECR1 or DECR2. PMID 11356170.
- 6(R)-hydroxy-tetradeca-(2E,8Z)-dienoate + H2O => 3(S),6(R)-dihydroxy-tetradec-(8Z)-enoate in the mitochondria. HMR_1182 (EC 4.2.1.17), encoded by HADHA or EHHADH or ECHS1. PMID 11356170.
- 3(S),6(R)-dihydroxy-tetradec-(8Z)-enoate + NAD+ => 3-oxo-6(R)-hydroxy-tetradec-8-cis-enoate + H+ + NADH in the mitochondria. HMR_1183 (EC 1.1.1.35, 1.1.1.211), encoded by HSD17B10 or HADHA or HADH. PMID 11356170.
- 3-oxo-6(R)-hydroxy-tetradec-8-cis-enoate + CoA => 4(R)-hydroxy-dodec-(6Z)-enoate + acetyl-CoA in the mitochondria. HMR_1184 (EC 2.3.1.16, 1.1.1.211), encoded by HADHA or HADHB or ACAA2. PMID 11356170.
- 3-oxo-8(S)-hydroxy-hexadeca-(6E,10Z)-dienoate + CoA <=> 6(S)-hydroxy-tetradeca-(4E,8Z)-dienoate + acetyl-CoA in the mitochondria. HMR_1221 (EC 2.3.1.16, 1.1.1.211), encoded by HADHA or HADHB or ACAA2. PMID 11356170.
- 6(S)-hydroxy-tetradeca-(4E,8Z)-dienoate + O2 => 6(S)-hydroxy-tetradeca-(2E,4E,8Z)-trienoate + H2O2 in the mitochondria. HMR_1223 (EC 1.3.3.6), encoded by ACOX3 or ACOX1. PMID 11356170.
- 6(S)-hydroxy-tetradeca-(2E,4E,8Z)-trienoate + H+ + NADPH <=> 6(S)-hydroxy-tetradeca-(2E,8Z)-dienoate + NADP+ in the mitochondria. HMR_1222 (EC 1.3.1.34), encoded by DECR1 or DECR2. PMID 11356170.
- 6(S)-hydroxy-tetradeca-(2E,8Z)-dienoate + H2O => 3(S),6(S)-dihydroxy-tetradec-(8Z)-enoate in the mitochondria. HMR_1224 (EC 4.2.1.17), encoded by HADHA or EHHADH or ECHS1. PMID 11356170.
- 3(S),6(S)-dihydroxy-tetradec-(8Z)-enoate + NAD+ => 3-oxo-6(S)-hydroxy-tetradec-(8Z)-enoate + H+ + NADH in the mitochondria. HMR_1225 (EC 1.1.1.35, 1.1.1.211), encoded by HSD17B10 or HADHA or HADH. PMID 11356170.
- 3-oxo-6(S)-hydroxy-tetradec-(8Z)-enoate + CoA => 4(S)-hydroxy-dodec-(6Z)-enoate + acetyl-CoA in the mitochondria. HMR_1226 (EC 2.3.1.16, 1.1.1.211), encoded by HADHA or HADHB or ACAA2. PMID 11356170.
- 3-oxo-10(S)-hydroxy-octadeca-(6E,8E,12Z)-trienoate + CoA => 8(S)-hydroxy-hexadeca-(4E,6E,10Z)-trienoate + acetyl-CoA in the mitochondria. HMR_1216 (EC 2.3.1.16, 1.1.1.211), encoded by HADHA or HADHB or ACAA2. PMID 11356170.
- 8(S)-hydroxy-hexadeca-(4E,6E,10Z)-trienoate + O2 => 8(S)-hydroxy-hexadeca-(2E,4E,6E,10Z)-tetraenoate + H2O2 in the mitochondria. HMR_1217 (EC 1.3.3.6), encoded by ACOX3 or ACOX1. PMID 11356170.
- 8(S)-hydroxy-hexadeca-(2E,4E,6E,10Z)-tetraenoate + H+ + NADPH => 8(S)-hydroxy-hexadeca-(2E,6E,10Z)-trienoate + NADP+ in the mitochondria. HMR_1218 (EC 1.3.1.34), encoded by DECR1 or DECR2. PMID 11356170.
- 3(S),8(S)-dihydroxy-(6E,10Z)-hexadecadienoate <=> 8(S)-hydroxy-hexadeca-(2E,6E,10Z)-trienoate + H2O in the mitochondria. HMR_1219 (EC 4.2.1.17), encoded by HADHA or EHHADH or ECHS1. PMID 11356170.
- 3(S),8(S)-dihydroxy-(6E,10Z)-hexadecadienoate + NAD+ <=> 3-oxo-8(S)-hydroxy-hexadeca-(6E,10Z)-dienoate + H+ + NADH in the mitochondria. HMR_1220 (EC 1.1.1.35, 1.1.1.211), encoded by HSD17B10 or HADHA or HADH. PMID 11356170.

Subsystem: Beta oxidation of poly-unsaturated fatty acids (mitochondrial)